Alcohol metabolism in Homo sapiens
Subsystem of S1SBMLmodel (MolecularBioinformatics/NAD-GSMM), a genome-scale metabolic model of Homo sapiens. It holds 6 reactions and 9 genes.

1. ALCD2yf Ethanol + NADP+ --> Acetaldehyde + NADPH + H+ (ALCD2yf), EC 1.1.1.2
   Ethanol + NADP => Acetaldehyde + H + NADPH  (unknownCompartment1)
   Genes: AKR1A1

2. ACALDtm Acetaldehyde diffusion into mitochondrion (ACALDtm)
   Acetaldehyde [unknownCompartment2] <=> Acetaldehyde [unknownCompartment1]
   Genes: COBRAProtein231

3. ALDD2x Acetaldehyde + NAD+ + H2O --> Acetate + NADH + H+ (ALDD2x), EC 1.2.1.3
   Acetaldehyde + H2O + NAD => Acetate + 2 H + NADH  (unknownCompartment1)
   Genes: ALDH7A1 or ALDH9A1

4. ALCD2if Ethanol + NAD+ --> Acetaldehyde + NADH + H+ (ALCD2if), EC 1.1.1.1
   Ethanol + NAD => Acetaldehyde + H + NADH  (unknownCompartment1)
   Genes: ADH1C and ADH5

5. ALDD2xm Acetaldehyde + NAD+ + H2O --> Acetate + NADH + H+ (ALDD2xm), EC 1.2.1.3
   Acetaldehyde + H2O + NAD => Acetate + 2 H + NADH  (unknownCompartment2)
   Genes: ALDH1B1 or ALDH3A2 or ALDH7A1 or ALDH9A1

6. ACSm ATP + Acetate + CoA --> AMP + Diphosphate + Acetyl-CoA (ACSm), EC 6.2.1.1
   Acetate + ATP + CoA => Acetyl-CoA + AMP + Diphosphate  (unknownCompartment2)
   Genes: ACSS1